A KEGG organism pathway
Organism: Bacteroides fragilis NCTC 9343 (Prokaryotes > Bacteria > Bacteroidota > Bacteroides)
The steps and any description are KEGG's general ones. This genome's genes are matched to them by orthology.

Reactions
- Phenylacetic acid => Phenylacetyl-CoA. ATP + Phenylacetic acid + CoA <=> AMP + Diphosphate + Phenylacetyl-CoA (R02539, EC 6.2.1.30). Catalysed by phenylacetate-CoA ligase: paaK1 (BF9343_2560).
- Phenylacetyl-CoA => Phenylacetic acid. Phenylacetyl-CoA + H2O <=> Phenylacetic acid + CoA (R09840, EC 3.1.2.-). Catalysed by acyl-CoA thioesterase: BF9343_0159.
- Phenylpyruvate <=> L-Phenylalanine. L-Phenylalanine + 2-Oxoglutarate <=> Phenylpyruvate + L-Glutamate (R00694, EC 2.6.1.1, 2.6.1.9). Catalysed by aspartate aminotransferase: aspC1 (BF9343_0521), BF9343_1521, aspC2 (BF9343_3756); histidinol-phosphate aminotransferase: BF9343_2942.

This pathway is Phenylalanine metabolism - Bacteroides fragilis NCTC 9343.
KEGG pathway bfs00360
Class: Metabolism > Amino acid metabolism
